NL_bin_6_pep (JianfengLiu1/Biohydrogen_GEMs_iMeta): Cofactor and Prosthetic Group Metabolism
Organism: an organism or community that the file does not name
9 reactions and 6 genes.
The model file names no subsystems; reactions are grouped by the subsystem or pathway that their identifiers have in BiGG, VMH, KEGG or MetaCyc, so a group may be only a fragment of its pathway.

- ATP + H+ + Lipoate -> Lipoyl-AMP + Diphosphate in the cytosol. Lipoate-ATP adenylate transferase, encoded by NL_bin_6_GM001398.
- Nicotinate D-ribonucleoside + Phosphate <-> Nicotinate + Alpha-D-Ribose 1-phosphate + H+ in the cytosol. Nucleotide phosphatase, no gene assigned.
- D-4'-Phosphopantothenate + CTP + L-Cysteine -> N-((R)-4-Phosphopantothenoyl)-L-cysteine + CMP + Diphosphate + H+ in the cytosol. Phosphopantothenate-cysteine ligase, encoded by NL_bin_6_GM001151.
- Fe2+ + Staphyloferrin A <-> Iron bound extracellular staphyloferrin A in the extracellular space. Staphyloferrin A Mediated Iron Acquisition, encoded by NL_bin_6_GM001347.
- Fe2+ + Staphyloferrin B <-> Iron bound extracellular staphyloferrin B in the extracellular space. Staphyloferrin B Mediated Iron Acquisition, encoded by NL_bin_6_GM001347.
- Hydrogen peroxide + Reduced thioredoxin -> 2 H2O + Oxidized thioredoxin in the cytosol. Hydrogen peroxide reductase (thioredoxin) (EC 1.11.1.15, 1.11.1.16), encoded by NL_bin_6_GM000305. MetaNetX MNXR104815.
- GcvH N6-(lipoyl)lysine + Glycine + H+ -> CO2 + S-Aminomethyldihydrolipoylprotein (gcvH) in the cytosol. Glycine-cleavage complex, encoded by NL_bin_6_GM000412 and NL_bin_6_GM000502.
- S-Aminomethyldihydrolipoylprotein (gcvH) + 5,6,7,8-Tetrahydrofolate -> Dihydrolipolprotein (gcvH) + 5,10-Methylenetetrahydrofolate + Ammonium in the cytosol. Glycine cleavage complex, encoded by NL_bin_6_GM000412.
- Dihydrolipolprotein (gcvH) + Nicotinamide adenine dinucleotide <-> GcvH N6-(lipoyl)lysine + H+ + Nicotinamide adenine dinucleotide - reduced in the cytosol. Glycine-cleavage complex, encoded by NL_bin_6_GM000412.

Genes: NL_bin_6_GM000412, NL_bin_6_GM000502, NL_bin_6_GM001398, NL_bin_6_GM001151, NL_bin_6_GM001347, NL_bin_6_GM000305